Aminobenzoate degradation in Jonesia denitrificans (strain ATCC 14870 / DSM 20603 / CIP 55134)
Subsystem of Path2Models BMID000000140804, a genome-scale metabolic model of Jonesia denitrificans (strain ATCC 14870 / DSM 20603 / CIP 55134). It holds 7 reactions and 3 genes.
The model assigns no subsystems; reactions are grouped by the KEGG pathway of their KEGG reaction, so a group may be only a fragment of its pathway. Arrows are two-way because the pipeline did not curate directions.

- boric acid + phenol ⇌ phenylboronic acid + dioxygen in the intracellular. R07697 (EC 1.14.-.-), encoded by Jden_0149.
- 3 H(+) + 2-hydroxy-4-nitrophenolate + dioxygen ⇌ nitrite + H2O + benzene-1,2,4-triol in the intracellular. R05265 (EC 1.14.-.-), encoded by Jden_0149.
- H(+) + dioxygen + nitrobenzene ⇌ nitrite + catechol in the intracellular. nitrobenzene 1,2-dioxygenase (EC 1.14.-.-), encoded by Jden_0149.
- 3 H(+) + NADH(2-) + anthranilate + dioxygen ⇌ CO(2) + NH4(+) + catechol + NAD(+) in the intracellular. Anthranilate,NADH:oxygen oxidoreductase (1,2-hydroxylating, deaminating, decarboxylating) (EC 1.14.12.1), encoded by Jden_1142.
- 3 H(+) + anthranilate + dioxygen + NADPH ⇌ CO(2) + NH4(+) + catechol + NADP(+) in the intracellular. Anthranilate,NADPH:oxygen oxidoreductase (1,2-hydroxylating, deaminating, decarboxylating) (EC 1.14.12.1), encoded by Jden_1142.
- dioxygen + aniline ⇌ NH4(+) + catechol in the intracellular. aniline dioxygenase (EC 1.14.-.-), encoded by Jden_0149.
- H2O + crotonoyl-CoA(4-) ⇌ (S)-3-hydroxybutanoyl-CoA(4-) in the intracellular. (S)-3-Hydroxybutanoyl-CoA hydro-lyase (EC 4.2.1.-, 4.2.1.116, 4.2.1.17, 4.2.1.55), encoded by MetaCyc_GH77_1439_MONOMER.